Path2Models BMID000000141117: Glycolysis / Gluconeogenesis
Organism: Xanthomonas campestris pv. campestris (strain B100)
40 reactions and 70 genes.
The model assigns no subsystems; reactions are grouped by the KEGG pathway of their KEGG reaction, so a group may be only a fragment of its pathway. Arrows are two-way because the pipeline did not curate directions.

1. D-fructose-1,6-bisphosphate D-glyceraldehyde-3-phosphate-lyase (glycerone-phosphate-forming), EC 4.1.2.13
   D-fructofuranose 1,6-bisphosphate(4-) ⇌ D-glyceraldehyde 3-phosphate + glycerone phosphate  (intracellular)
   Genes: xccb100_0991 or MetaCyc_GHW4_1014_MONOMER
   KEGG R01068, R01070

2. D-glyceraldehyde-3-phosphate:NAD+ oxidoreductase (phosphorylating), EC 1.2.1.12, 1.2.1.13, 1.2.1.59
   H(+) + NADH(2-) + 3-phosphonato-D-glyceroyl phosphate(4-) ⇌ D-glyceraldehyde 3-phosphate + NAD(+) + phosphate  (intracellular)
   Genes: xccb100_0984 or MetaCyc_GHW4_1007_MONOMER
   KEGG R01061

3. D-glyceraldehyde-3-phosphate aldose-ketose-isomerase, EC 5.3.1.1
   glycerone phosphate ⇌ D-glyceraldehyde 3-phosphate  (intracellular)
   Genes: xccb100_1631 or MetaCyc_GHW4_1657_MONOMER
   KEGG R01015

4. D-glyceraldehyde-3-phosphate:NADP+ oxidoreductase (phosphorylating), EC 1.2.1.13, 1.2.1.59
   H(+) + 3-phosphonato-D-glyceroyl phosphate(4-) + NADPH ⇌ NADP(+) + D-glyceraldehyde 3-phosphate + phosphate  (intracellular)
   Genes: xccb100_0984
   KEGG R01063

5. Acetaldehyde:NADP+ oxidoreductase, EC 1.2.1.3, 1.2.1.4, 1.2.1.5
   H2O + NADP(+) + acetaldehyde ⇌ 2 H(+) + acetate + NADPH  (intracellular)
   Genes: xccb100_0110 or xccb100_2474
   KEGG R00711

6. Acetaldehyde:NAD+ oxidoreductase, EC 1.17.1.4, 1.2.1.18, 1.2.1.19, 1.2.1.21, 1.2.1.22, 1.2.1.24, 1.2.1.28, 1.2.1.3, 1.2.1.31, 1.2.1.32, 1.2.1.36, 1.2.1.39, 1.2.1.41, 1.2.1.46, 1.2.1.47, 1.2.1.48, 1.2.1.5, 1.2.1.69, 1.2.1.8, 1.5.1.12
   H2O + acetaldehyde + NAD(+) ⇌ 2 H(+) + NADH(2-) + acetate  (intracellular)
   Genes: xccb100_0110 or xccb100_2474 or MetaCyc_GHW4_2528_MONOMER or MetaCyc_GHW4_3107_MONOMER
   KEGG R00710

7. Acetate:CoA ligase (AMP-forming), EC 6.2.1.1
   diphosphate(3-) + AMP + acetyl-CoA(4-) ⇌ CoA + acetate + ATP  (intracellular)
   Genes: xccb100_4261 or MetaCyc_GHW4_4359_MONOMER
   KEGG R00235

8. Acetate:CoA ligase (ADP-forming), EC 6.2.1.13
   CoA + acetate + ATP ⇌ acetyl-CoA(4-) + ADP + phosphate  (intracellular)
   Genes: xccb100_4261
   KEGG R00229

9. acetyl-CoA:enzyme N6-(dihydrolipoyl)lysine S-acetyltransferase, EC 2.3.1.12
   dihydrolipoylprotein + acetyl-CoA(4-) ⇌ CoA + [Dihydrolipoyllysine-residue acetyltransferase] S-acetyldihydrolipoyllysine  (intracellular)
   Genes: xccb100_0461 or xccb100_3806 or xccb100_0463 or xccb100_0464 or xccb100_0605 or xccb100_2787 or xccb100_3804
   KEGG R02569

10. R03270, EC 1.2.4.1
   H(+) + [Dihydrolipoyllysine-residue acetyltransferase] S-acetyldihydrolipoyllysine + Thiamine diphosphate ⇌ 2-Hydroxyethyl-ThPP + Enzyme N6-(lipoyl)lysine  (intracellular)
   Genes: xccb100_0463 or xccb100_0464 or xccb100_0605 or xccb100_0461 or xccb100_2787 or xccb100_3804 or xccb100_3806
   KEGG R03270

11. pyruvate:thiamin diphosphate acetaldehydetransferase (decarboxylating), EC 1.2.4.1, 2.2.1.6, 4.1.1.1
   H(+) + H(+) + pyruvate + Thiamine diphosphate ⇌ CO(2) + 2-Hydroxyethyl-ThPP  (intracellular)
   Genes: xccb100_0463 or xccb100_0464 or xccb100_0605 or xccb100_0872 or xccb100_0873 or xccb100_0461 or xccb100_2787 or xccb100_3804 or xccb100_3806 or MetaCyc_GHW4_230_MONOMER or MetaCyc_GHW4_470_MONOMER or MetaCyc_GHW4_471_MONOMER or MetaCyc_GHW4_615_MONOMER
   KEGG R00014

12. pyruvate:ferredoxin 2-oxidoreductase (CoA-acetylating), EC 1.2.7.-, 1.2.7.1
   H(+) + CO(2) + reduced ferredoxin + acetyl-CoA(4-) ⇌ CoA + oxidized ferredoxin + pyruvate  (intracellular)
   Genes: xccb100_0461 or xccb100_0463 or xccb100_0464 or xccb100_0605 or xccb100_2787 or xccb100_3804 or xccb100_3806
   KEGG R01196

13. ATP:pyruvate 2-O-phosphotransferase, EC 2.7.1.40
   pyruvate + ATP ⇌ H(+) + ADP + phosphoenolpyruvate  (intracellular)
   Genes: xccb100_0990 or xccb100_2280 or xccb100_2015 or MetaCyc_GHW4_1013_MONOMER
   KEGG R00200

14. 2-phospho-D-glycerate hydro-lyase (phosphoenolpyruvate-forming), EC 4.2.1.11
   H2O + phosphoenolpyruvate ⇌ 2-phospho-D-glycerate  (intracellular)
   Genes: xccb100_2559 or MetaCyc_GHW4_2617_MONOMER or MetaCyc_GHW4_4369_MONOMER
   KEGG R00658

15. 2-Phospho-D-glycerate 2,3-phosphomutase, EC 5.4.2.1, 5.4.2.4
   3-phospho-D-glycerate ⇌ 2-phospho-D-glycerate  (intracellular)
   Genes: xccb100_1452 or xccb100_3405 or xccb100_3609 or MetaCyc_GHW4_197_MONOMER or MetaCyc_GHW4_1478_MONOMER or MetaCyc_GHW4_3483_MONOMER or MetaCyc_GHW4_3692_MONOMER
   KEGG R01518

16. ATP:oxaloacetate carboxy-lyase (transphosphorylating;phosphoenolpyruvate-forming), EC 4.1.1.49
   CO(2) + ADP + phosphoenolpyruvate ⇌ ATP + oxaloacetate  (intracellular)
   Genes: xccb100_3600 or MetaCyc_GHW4_3683_MONOMER
   KEGG R00341

17. GTP:oxaloacetate carboxy-lyase (adding GTP;phosphoenolpyruvate-forming), EC 4.1.1.32
   H(+) + oxaloacetate + GTP ⇌ CO(2) + GDP(2-) + phosphoenolpyruvate  (intracellular)
   Genes: xccb100_3600 or MetaCyc_GHW4_3683_MONOMER
   KEGG R00431

18. ITP:oxaloacetate carboxy-lyase (adding ITP; phosphoenolpyruvate-forming), EC 4.1.1.32, 4.1.1.49
   H(+) + CO(2) + phosphoenolpyruvate + IDP ⇌ ITP(3-) + oxaloacetate  (intracellular)
   Genes: xccb100_3600
   KEGG R00726

19. (S)-Lactate:NAD+ oxidoreductase, EC 1.1.1.27
   H(+) + NADH(2-) + pyruvate ⇌ (S)-lactate + NAD(+)  (intracellular)
   Genes: xccb100_0117
   KEGG R00703

20. ethanol:NAD+ oxidoreductase, EC 1.1.1.1, 1.1.1.6, 1.1.1.71, 1.1.1.78
   H(+) + NADH(2-) + acetaldehyde ⇌ ethanol + NAD(+)  (intracellular)
   Genes: xccb100_0720 or xccb100_0810 or MetaCyc_GHW4_734_MONOMER or MetaCyc_GHW4_826_MONOMER or MetaCyc_GHW4_1458_MONOMER or MetaCyc_GHW4_3977_MONOMER
   KEGG R00754

21. Ethanol:NADP+ oxidoreductase, EC 1.1.1.1, 1.1.1.184, 1.1.1.191, 1.1.1.2, 1.1.1.21, 1.1.1.215, 1.1.1.263, 1.1.1.265, 1.1.1.283, 1.1.1.71, 1.1.1.72, 1.1.1.79, 1.1.1.91
   H(+) + NADPH + acetaldehyde ⇌ ethanol + NADP(+)  (intracellular)
   Genes: xccb100_0720 or xccb100_0810
   KEGG R00746

22. ethanol:cytochrome c oxidoreductase, EC 1.1.2.8
   2 H(+) + 2 ferrocytochrome c + acetaldehyde ⇌ 2 ferricytochrome c + ethanol  (intracellular)
   Genes: xccb100_0720 or xccb100_0810
   KEGG R05198

23. ethanol:cytochrome c oxidoreductase, EC 1.1.2.7
   2 H(+) + 2 a reduced cytochrome cL + acetaldehyde ⇌ ethanol + 2 Cytochrome cL  (intracellular)
   Genes: xccb100_0720 or xccb100_0810
   KEGG R09127

24. enzyme N6-(dihydrolipoyl)lysine:NAD+ oxidoreductase, EC 1.8.1.4
   H(+) + NADH(2-) + Enzyme N6-(lipoyl)lysine ⇌ dihydrolipoylprotein + NAD(+)  (intracellular)
   Genes: xccb100_2787 or xccb100_3804 or xccb100_2785 or xccb100_2786 or xccb100_0461 or xccb100_0463 or xccb100_0464 or xccb100_0605 or xccb100_3806
   KEGG R07618

25. ATP:D-fructose-6-phosphate 1-phosphotransferase, EC 2.7.1.11
   H(+) + D-fructofuranose 1,6-bisphosphate(4-) + ADP ⇌ ATP + beta-D-fructofuranose 6-phosphate(2-)  (intracellular)
   Genes: xccb100_0891 or xccb100_0105 or MetaCyc_GHW4_911_MONOMER
   KEGG R00756, R04779

26. D-Fructose-1,6-bisphosphate 1-phosphohydrolase, EC 3.1.3.11
   H2O + D-fructofuranose 1,6-bisphosphate(4-) ⇌ beta-D-fructofuranose 6-phosphate(2-) + phosphate  (intracellular)
   Genes: xccb100_0105 or xccb100_0891 or MetaCyc_GHW4_107_MONOMER
   KEGG R00762, R04780

27. alpha-D-Glucose 6-phosphate ketol-isomerase, EC 5.3.1.9
   beta-D-fructofuranose 6-phosphate(2-) ⇌ alpha-D-glucose 6-phosphate(2-)  (intracellular)
   Genes: xccb100_2492 or MetaCyc_GHW4_2546_MONOMER
   KEGG R02740

28. alpha-D-Glucose 1-phosphate 1,6-phosphomutase, EC 5.4.2.10, 5.4.2.2, 5.4.2.5, 5.4.2.6, 5.4.2.8
   alpha-D-glucose 6-phosphate(2-) ⇌ alpha-D-glucose 1-phosphate(2-)  (intracellular)
   Genes: xccb100_3729 or xccb100_4041 or MetaCyc_GHW4_3815_MONOMER
   KEGG R00959

29. alpha-D-Glucose 6-phosphate ketol-isomerase, EC 5.1.3.15, 5.3.1.9
   alpha-D-glucose 6-phosphate(2-) ⇌ beta-D-glucose 6-phosphate(2-)  (intracellular)
   Genes: xccb100_2492 or xccb100_4371
   KEGG R02739

30. D-glucose-6-phosphate aldose-ketose-isomerase, EC 5.3.1.9
   beta-D-fructofuranose 6-phosphate(2-) ⇌ beta-D-glucose 6-phosphate(2-)  (intracellular)
   Genes: xccb100_2492 or MetaCyc_GHW4_2546_MONOMER
   KEGG R00771, R03321

31. ATP:beta-D-glucose 6-phosphotransferase, EC 2.7.1.1, 2.7.1.2
   H(+) + beta-D-glucose 6-phosphate(2-) + ADP ⇌ beta-D-glucose + ATP  (intracellular)
   Genes: xccb100_1209 or xccb100_1267 or xccb100_2041 or MetaCyc_GHW4_1234_MONOMER or MetaCyc_GHW4_1293_MONOMER or MetaCyc_GHW4_2083_MONOMER
   KEGG R01600

32. D-glucose 1-epimerase, EC 5.1.3.3
   beta-D-glucose ⇌ alpha-D-glucose  (intracellular)
   Genes: xccb100_3147 or MetaCyc_GHW4_3213_MONOMER
   KEGG R01602

33. ATP:alpha-D-glucose 6-phosphotransferase, EC 2.7.1.1, 2.7.1.2
   H(+) + alpha-D-glucose 6-phosphate(2-) + ADP ⇌ ATP + alpha-D-glucose  (intracellular)
   Genes: xccb100_1209 or xccb100_1267 or xccb100_2041
   KEGG R01786

34. alpha-D-Glucose 6-phosphate phosphohydrolase, EC 3.1.3.9
   H2O + alpha-D-glucose 6-phosphate(2-) ⇌ phosphate + alpha-D-glucose  (intracellular)
   Genes: xccb100_1209 or xccb100_1267 or xccb100_2041
   KEGG R01788

35. Polyphosphate:D-glucose 6-phosphotransferase, EC 2.7.1.63
   an oligophosphate + alpha-D-glucose ⇌ an oligophosphate + alpha-D-glucose 6-phosphate(2-)  (intracellular)
   Genes: xccb100_1209 or xccb100_1267 or xccb100_2041
   KEGG R02189

36. Polyphosphate:D-glucose 6-phosphotransferase, EC 2.7.1.63
   beta-D-glucose + an oligophosphate ⇌ an oligophosphate + beta-D-glucose 6-phosphate(2-)  (intracellular)
   Genes: xccb100_1209 or xccb100_1267 or xccb100_2041
   KEGG R02187

37. ADP:D-glucose 6-phosphotransferase, EC 2.7.1.147
   H(+) + AMP + beta-D-glucose 6-phosphate(2-) ⇌ beta-D-glucose + ADP  (intracellular)
   Genes: xccb100_1209 or xccb100_1267 or xccb100_2041
   KEGG R09086

38. ADP:D-glucose 6-phosphotransferase, EC 2.7.1.147
   H(+) + AMP + alpha-D-glucose 6-phosphate(2-) ⇌ ADP + alpha-D-glucose  (intracellular)
   Genes: xccb100_1209 or xccb100_1267 or xccb100_2041
   KEGG R09085

39. ADP:D-fructose-6-phosphate 1-phosphotransferase, EC 2.7.1.146
   H(+) + AMP + D-fructofuranose 1,6-bisphosphate(4-) ⇌ ADP + beta-D-fructofuranose 6-phosphate(2-)  (intracellular)
   Genes: xccb100_0105 or xccb100_0891
   KEGG R05805, R09084

40. ATP:3-phospho-D-glycerate 1-phosphotransferase, EC 2.7.2.3
   3-phosphonato-D-glyceroyl phosphate(4-) + ADP ⇌ 3-phospho-D-glycerate + ATP  (intracellular)
   Genes: xccb100_0988 or MetaCyc_GHW4_1011_MONOMER
   KEGG R01512